Cardiolipin Biosynthesis CL(10:0/14:0/i-14:0/16:0) (SMP0599519)

Organism: Rattus norvegicus
Category: Metabolite Pathway / Metabolic
Propagated by homology from SMP0177658

Summary:
Cardiolipin (CL) is an important component of the inner mitochondrial membrane where it constitutes about 20% of the total lipid composition. It is essential for the optimal function of numerous enzymes that are involved in mitochondrial energy metabolism (Wikipedia). Cardiolipin biosynthesis occurs mainly in the mitochondria, but there also exists an alternative synthesis route for CDP-diacylglycerol that takes place in the endoplasmic reticulum. This second route may supplement this pathway. All membrane-localized enzymes are coloured dark green in the image. First, dihydroxyacetone phosphate (or glycerone phosphate) from glycolysis is used by the cytosolic enzyme glycerol-3-phosphate dehydrogenase [NAD(+)] to synthesize sn-glycerol 3-phosphate. Second, the mitochondrial outer membrane enzyme glycerol-3-phosphate acyltransferase esterifies an acyl-group to the sn-1 position of sn-glycerol 3-phosphate to form 1-acyl-sn-glycerol 3-phosphate (lysophosphatidic acid or LPA). Third, the enzyme 1-acyl-sn-glycerol-3-phosphate acyltransferase converts LPA into phosphatidic acid (PA or 1,2-diacyl-sn-glycerol 3-phosphate) by esterifying an acyl-group to the sn-2 position of the glycerol backbone. PA is then transferred to the inner mitochondrial membrane to continue cardiolipin synthesis. Fourth, magnesium-dependent phosphatidate cytidylyltransferase catalyzes the conversion of PA into CDP-diacylglycerol. Fifth, CDP-diacylglycerol--glycerol-3-phosphate 3-phosphatidyltransferase synthesizes phosphatidylglycerophosphate (PGP). Sixth, phosphatidylglycerophosphatase and protein-tyrosine phosphatase dephosphorylates PGP to form phosphatidylglycerol (PG). Last, cardiolipin synthase catalyzes the synthesis of cardiolipin by transferring a phosphatidyl group from a second CDP-diacylglycerol to PG. It requires a divalent metal cation cofactor.

References:
PMID 15057822, PMID 22673903, PMID 15489334, PMID 15632090